A1 (SystemsBioinformatics/pub-data): map01120
Organism: an organism or community that the file does not name
113 reactions and 111 genes.

1. Allantoinase, EC 3.5.2.5
   Allantoin + H2O -> H+ + Allantoate  (cytosol)
   Genes: BP0322

2. Homoserine dehydrogenase (NADPH), EC 1.1.1.3
   L-Homoserine + NADP+ <-> NADPH + L-Aspartate 4-semialdehyde + H+  (cytosol)
   Genes: BP1913

3. Aspartate-semialdehyde dehydrogenase, EC 1.2.1.11
   Phosphate + NADP+ + L-Aspartate 4-semialdehyde <-> NADPH + H+ + 4-Phospho-L-aspartate  (cytosol)
   Genes: BP1484

4. Aspartate kinase, EC 2.7.2.4
   ATP C10H12N5O13P3 + L-Aspartate <-> ADP C10H12N5O10P2 + 4-Phospho-L-aspartate  (cytosol)
   Genes: BP1913

5. Fumarase, EC 4.2.1.2
   H2O + Fumarate <-> L-Malate  (cytosol)
   Genes: BP0248

6. Malic enzyme (NADP), EC 1.1.1.40
   NADP+ + L-Malate -> NADPH + CO2 + Pyruvate  (cytosol)
   Genes: (BP1120) or (BP3456) or (BP1064)

7. Phosphoenolpyruvate synthase, EC 2.7.9.2
   ATP C10H12N5O13P3 + H2O + Pyruvate -> Phosphate + AMP C10H12N5O7P + Phosphoenolpyruvate + 2 H+  (cytosol)
   Genes: BP1436

8. Pyruvate kinase, EC 2.7.1.40
   Phosphoenolpyruvate + H+ + ADP C10H12N5O10P2 -> Pyruvate + ATP C10H12N5O13P3  (cytosol)
   Genes: BP3333

9. Pyruvate dehydrogenase, EC 1.2.1, 1.2.1.51, 1.2.4.1
   CoA + NAD+ + Pyruvate -> CO2 + NADH + Acetyl-CoA  (cytosol)
   Genes: (BP0993 and BP0994 and BP0995) or (BP1121 and BP0994 and BP0995)

10. Phosphotransacetylase, EC 2.3.1.8
   Acetyl-CoA + Phosphate <-> Acetyl phosphate + CoA  (cytosol)
   Genes: BP1004

11. Acetate kinase, EC 2.7.2.1, 2.7.2.15
   ATP C10H12N5O13P3 + Acetate <-> Acetyl phosphate + ADP C10H12N5O10P2  (cytosol)
   Genes: (BP0702) or (BP1003)

12. Acetyl-CoA:hexanoate-CoA transferase, EC 2.8.3.8
   Acetyl-CoA + Hexanoate (n-C6:0) -> Hexanoyl-CoA (n-C6:0CoA) + Acetate  (cytosol)
   Genes: (BP2400 and BP0221) or (BP1788 and BP0221) or (BP1788 and BP2400) or (BP1788)

13. Acetyl-CoA synthetase, EC 6.2.1.1
   Acetate + ATP C10H12N5O13P3 + CoA -> Acetyl-CoA + AMP C10H12N5O7P + Diphosphate  (cytosol)
   Genes: BP2409

14. Acetyl-CoA C-acetyltransferase, EC 2.3.1.9
   2 Acetyl-CoA <-> CoA + Acetoacetyl-CoA  (cytosol)
   Genes: (BP0422) or (BP0447) or (BP2059)

15. 3-hydroxyacyl-CoA dehydrogenase (acetoacetyl-CoA), EC 1.1.1.35
   NADH + Acetoacetyl-CoA + H+ <-> NAD+ + (S)-3-Hydroxybutanoyl-CoA  (cytosol)
   Genes: BP0669

16. 3-hydroxyacyl-CoA dehydratase (3-hydroxybutanoyl-CoA), EC 4.2.1.150, 4.2.1.17, 4.2.1.55
   (S)-3-Hydroxybutanoyl-CoA <-> H2O + Crotonoyl-CoA  (cytosol)
   Genes: BP0669

17. Citrate synthase, EC 2.3.3.1, 2.3.3.16, 2.3.3.3
   H2O + Oxaloacetate + Acetyl-CoA -> Citrate + H+ + CoA  (cytosol)
   Genes: BP2358

18. Aconitase (half-reaction A, Citrate hydro-lyase), EC 4.2.1.3
   Citrate <-> H2O + Cis-Aconitate  (cytosol)
   Genes: (BP2021) or (BP2014) or (BP2369)

19. Aconitase (half-reaction B, Isocitrate hydro-lyase), EC 4.2.1.3
   Cis-Aconitate + H2O <-> Isocitrate  (cytosol)
   Genes: (BP2021) or (BP2014) or (BP2369)

20. Isocitrate dehydrogenase (NADP), EC 1.1.1.42
   NADP+ + Isocitrate <-> CO2 + 2-Oxoglutarate + NADPH  (cytosol)
   Genes: BP2488

21. 2-Oxogluterate dehydrogenase, EC 1.2.1.52, 1.2.4.2, 1.8.1.4
   2-Oxoglutarate + CoA + NAD+ -> NADH + CO2 + Succinyl-CoA  (cytosol)
   Genes: BP1124 and BP1125 and BP0995

22. Tetrahydrodipicolinate succinylase, EC 2.3.1.117
   Succinyl-CoA + 2,3,4,5-Tetrahydrodipicolinate + H2O -> CoA + N-Succinyl-2-L-amino-6-oxoheptanedioate  (cytosol)
   Genes: BP1764

23. Succinyldiaminopimelate transaminase, EC 2.6.1.17
   2-Oxoglutarate + N-Succinyl-LL-2,6-diaminoheptanedioate <-> L-Glutamate + N-Succinyl-2-L-amino-6-oxoheptanedioate  (cytosol)
   Genes: (BP1977) or (BP0451) or (BP0945)

24. Glutamyl-tRNA synthetase, EC 6.1.1, 6.1.1.17, 6.1.1.24
   TRNA (Glu) + ATP C10H12N5O13P3 + L-Glutamate -> AMP C10H12N5O7P + L-Glutamyl-tRNA(Glu) + Diphosphate  (cytosol)
   Genes: BP2978

25. Glutamyl-tRNA reductase, EC 1.2.1.70
   NADPH + L-Glutamyl-tRNA(Glu) + H+ -> TRNA (Glu) + NADP+ + L-Glutamate 1-semialdehyde  (cytosol)
   Genes: BP0677

26. Glutamate-1-semialdehyde aminotransferase, EC 5.4.3.8
   L-Glutamate 1-semialdehyde <-> 5-Amino-4-oxopentanoate  (cytosol)
   Genes: BP0315

27. Porphobilinogen synthase, EC 4.2.1.24
   2 5-Amino-4-oxopentanoate -> 2 H2O + H+ + Porphobilinogen  (cytosol)
   Genes: BP3648

28. Glutamine synthetase, EC 6.3.1.2
   L-Glutamate + ATP C10H12N5O13P3 + Ammonium -> Phosphate + L-Glutamine + H+ + ADP C10H12N5O10P2  (cytosol)
   Genes: BP1596

29. Glutamate synthase (NADPH), EC 1.4.1.13
   H+ + L-Glutamine + NADPH + 2-Oxoglutarate -> NADP+ + 2 L-Glutamate  (cytosol)
   Genes: BP3754 and BP3753

30. Aspartate transaminase, EC 2.6.1.1
   L-Aspartate + 2-Oxoglutarate <-> Oxaloacetate + L-Glutamate  (cytosol)
   Genes: BP2858

31. O-Phospho-4-hydroxy-L-threonine:2-oxoglutarate aminotransferase, EC 2.6.1.52
   2-Oxo-3-hydroxy-4-phosphobutanoate + L-Glutamate <-> 2-Oxoglutarate + O-Phospho-4-hydroxy-L-threonine  (cytosol)
   Genes: BP0945

32. 4-aminobutyrate transaminase, EC 2.6.1.19
   2-Oxoglutarate + 4-Aminobutanoate -> Succinic semialdehyde + L-Glutamate  (cytosol)
   Genes: BP1977

33. L-alanine transaminase, EC 2.6.1.2
   2-Oxoglutarate + L-Alanine <-> L-Glutamate + Pyruvate  (cytosol)
   Genes: BP2785

34. Phosphoserine transaminase, EC 2.6.1.52
   L-Glutamate + 3-Phosphohydroxypyruvate -> O-Phospho-L-serine + 2-Oxoglutarate  (cytosol)
   Genes: BP0945

35. Phosphoserine phosphatase (L-serine), EC 3.1.3.3
   O-Phospho-L-serine + H2O -> L-Serine + Phosphate  (cytosol)
   Genes: BP0863

36. Serine O-acetyltransferase, EC 2.3.1.30
   Acetyl-CoA + L-Serine <-> O-Acetyl-L-serine + CoA  (cytosol)
   Genes: BP1972

37. Cysteine synthase, EC 2.5.1.47, 2.5.1.65
   Hydrogen sulfide + O-Acetyl-L-serine -> H+ + Acetate + L-Cysteine  (cytosol)
   Genes: BP0958

38. Glycine hydroxymethyltransferase, reversible, EC 2.1.2.1
   5,6,7,8-Tetrahydrofolate + L-Serine <-> H2O + 5,10-Methylenetetrahydrofolate + Glycine  (cytosol)
   Genes: BP2952

39. Methylenetetrahydrofolate dehydrogenase (NADP), EC 1.5.1.5
   5,10-Methylenetetrahydrofolate + NADP+ <-> 5,10-Methenyltetrahydrofolate + NADPH  (cytosol)
   Genes: (BP0990) or (BP2522)

40. Methenyltetrahydrofolate cyclohydrolase, EC 1.5.1.15, 3.5.4.9
   5,10-Methenyltetrahydrofolate + H2O <-> 10-Formyltetrahydrofolate + H+  (cytosol)
   Genes: (BP0990) or (BP2522)

41. 5,10-methylenetetrahydrofolate reductase (NADH), EC 1.5.1.20
   NADH + 2 H+ + 5,10-Methylenetetrahydrofolate -> NAD+ + 5-Methyltetrahydrofolate  (cytosol)
   Genes: BP3066

42. D-lactate dehydrogenase, EC 1.1.1.28
   NAD+ + D-Lactate <-> Pyruvate + NADH + H+  (cytosol)
   Genes: BP1513

43. Succinate-semialdehyde dehydrogenase (NADP), EC 1.2.1.16, 1.2.1.79
   H2O + NADP+ + Succinic semialdehyde -> 2 H+ + Succinate + NADPH  (cytosol)
   Genes: BP1976

44. Propanoyl-CoA: succinate CoA-transferase, EC 2.8.3.1
   Propanoyl-CoA + Succinate -> Propionate (n-C3:0) + Succinyl-CoA  (cytosol)
   Genes: BP2031

45. Acetate-CoA ligase (ADP-forming), EC 6.2.1.13
   ATP C10H12N5O13P3 + CoA + Propionate (n-C3:0) -> ADP C10H12N5O10P2 + Phosphate + Propanoyl-CoA  (cytosol)
   Genes: BP2409

46. Succinyl-CoA synthetase (ADP-forming), EC 6.2.1.5
   ATP C10H12N5O13P3 + CoA + Succinate <-> Phosphate + Succinyl-CoA + ADP C10H12N5O10P2  (cytosol)
   Genes: BP2541 and BP2540

47. Malate dehydrogenase, EC 1.1.1.299, 1.1.1.37
   L-Malate + NAD+ <-> Oxaloacetate + H+ + NADH  (cytosol)
   Genes: BP2365

48. Isocitrate lyase, EC 4.1.3.1
   Isocitrate -> Glyoxylate + Succinate  (cytosol)
   Genes: BP2085

49. Glycolate dehydrogenase (NADP), EC 1.1.1.79
   Glyoxylate + H+ + NADPH -> NADP+ + Glycolate C2H3O3  (cytosol)
   Genes: (BP3543) or (BP2304)

50. Glycolate dehydrogenase (NAD), EC 1.1.1.26, 1.1.1.29, 1.1.1.79
   Glyoxylate + NADH + H+ -> Glycolate C2H3O3 + NAD+  (cytosol)
   Genes: (BP3543) or (BP2304)

51. Malate synthase, EC 2.3.3.9
   H2O + Acetyl-CoA + Glyoxylate -> L-Malate + H+ + CoA  (cytosol)
   Genes: BP3680

52. Acetyl-CoA:acetoacetyl-CoA transferase, EC 2.8.3.8, 2.8.3.9
   Acetoacetate + Acetyl-CoA -> Acetoacetyl-CoA + Acetate  (cytosol)
   Genes: (BP1788 and BP2400) or (BP2400 and BP0221)

53. Acetyl-CoA:butyrate-CoA transferase, EC 2.8.3.8
   Butyrate (n-C4:0) + Acetyl-CoA -> Butanoyl-CoA + Acetate  (cytosol)
   Genes: (BP2400 and BP0221) or (BP1788 and BP0221) or (BP1788 and BP2400) or (BP1788)

54. Acetyl-CoA carboxylase, EC 6.4.1.2
   Acetyl-CoA + ATP C10H12N5O13P3 + Bicarbonate -> Phosphate + H+ + Malonyl CoA C24H33N7O19P3S + ADP C10H12N5O10P2  (cytosol)
   Genes: BP3591 and BP1910 and BP2996 and BP2997

55. Acetaldehyde dehydrogenase (acetylating), EC 1.2.1.10
   NAD+ + Acetaldehyde + CoA <-> H+ + NADH + Acetyl-CoA  (cytosol)
   Genes: BP2820

56. Pyruvate kinase(4), EC 2.7.1.40
   Phosphoenolpyruvate + H+ + CDP C9H12N3O11P2 -> CTP C9H12N3O14P3 + Pyruvate  (cytosol)
   Genes: BP3333

57. Pyruvate kinase(2), EC 2.7.1.40
   H+ + UDP C9H11N2O12P2 + Phosphoenolpyruvate -> Pyruvate + UTP C9H11N2O15P3  (cytosol)
   Genes: BP3333

58. Pyruvate kinase(3), EC 2.7.1.40
   Phosphoenolpyruvate + H+ + GDP C10H12N5O11P2 -> GTP C10H12N5O14P3 + Pyruvate  (cytosol)
   Genes: BP3333

59. Phosphoenolpyruvate carboxylase, EC 4.1.1.31
   H2O + CO2 + Phosphoenolpyruvate -> Phosphate + Oxaloacetate + H+  (cytosol)
   Genes: BP0215

60. Enolase, EC 4.2.1.11
   D-Glycerate 2-phosphate <-> H2O + Phosphoenolpyruvate  (cytosol)
   Genes: BP2386

61. Glucose-1-phosphatase, EC 3.1.3.10
   H2O + D-Glucose 1-phosphate -> D-Glucose + Phosphate  (cytosol)
   Genes: BP2275

62. Cyanide sulfurtransferase, EC 2.8.1.1
   Hydrogen cyanide + Thiosulfate -> Thiocyanate + H+ + Sulfite  (cytosol)
   Genes: BP2280

63. Sulfite reductase (NADPH2), EC 1.8.1.2
   5 H+ + Sulfite + 3 NADPH -> 3 H2O + 3 NADP+ + Hydrogen sulfide  (cytosol)
   Genes: BP1209 and BP3432

64. Phenylpropanoate Dioxygenase, EC 1.14.12.19
   Phenylpropanoate + H+ + NADH + O2 -> Cis-3-(3-carboxyethyl)-3,5-cyclohexadiene-1,2-diol + NAD+  (cytosol)
   Genes: BP0585 and BP0586 and BP2091 and BP2092

65. Malonic semialdehyde reductase, EC 1.1.1.-, 1.1.1.298
   H+ + Malonate semialdehyde + NADPH -> 3-Hydroxypropanoate + NADP+  (cytosol)
   Genes: BP1241

66. Succinyl-diaminopimelate desuccinylase, EC 3.5.1.18
   N-Succinyl-LL-2,6-diaminoheptanedioate + H2O -> Succinate + LL-2,6-Diaminoheptanedioate  (cytosol)
   Genes: BP1763

67. Diaminopimelate epimerase, EC 5.1.1.7
   LL-2,6-Diaminoheptanedioate <-> Meso-2,6-Diaminoheptanedioate  (cytosol)
   Genes: BP3074

68. Diaminopimelate decarboxylase, EC 4.1.1.20
   H+ + Meso-2,6-Diaminoheptanedioate -> L-Lysine + CO2  (cytosol)
   Genes: BP3653

69. Uroporphyrinogen-III synthase, EC 4.2.1.75
   Hydroxymethylbilane -> Uroporphyrinogen III + H2O  (cytosol)
   Genes: BP2536

70. Uroporphyrinogen methyltransferase, EC 2.1.1.107
   2 S-Adenosyl-L-methionine + Uroporphyrinogen III -> H+ + 2 S-Adenosyl-L-homocysteine + Dihydrosirohydrochlorin  (cytosol)
   Genes: BP1055

71. Sirohydrochlorin dehydrogenase (NAD), EC 1.3.1.76
   Dihydrosirohydrochlorin + NAD+ -> NADH + H+ + Sirohydrochlorin  (cytosol)
   Genes: BP1055

72. Threonine synthase, EC 4.2.3.1
   O-Phospho-L-homoserine + H2O -> L-Threonine + Phosphate  (cytosol)
   Genes: BP2783

73. Threonine aldolase, EC 4.1.2.48, 4.1.2.5
   L-Threonine -> Acetaldehyde + Glycine  (cytosol)
   Genes: (BP2407) or (BP2952)

74. Alcohol dehydrogenase (ethanol), EC 1.1.1.1, 1.1.1.71
   NAD+ + Ethanol <-> H+ + Acetaldehyde + NADH  (cytosol)
   Genes: BP2820

75. Aldehyde dehydrogenase (acetaldehyde, NADP), EC 1.2.1.-, 1.2.1.4, 1.2.1.5
   H2O + Acetaldehyde + NADP+ -> NADPH + Acetate + 2 H+  (cytosol)
   Genes: (BP2601) or (BP2157)

76. 3-hydroxycinnamate hydroxylase, EC 1.14.13.127
   H+ + NADH + O2 + 3-hydroxycinnamic acid -> NAD+ + H2O + 2,3-dihydroxicinnamic acid  (cytosol)
   Genes: BP3131

77. 2,5-diketo-D-gluconate reductase (NADPH), EC 1.1.1, 1.1.1.215
   H+ + 2,5-diketo-D-gluconate + NADPH -> NADP+ + 5-Dehydro-D-gluconate  (cytosol)
   Genes: BP3543

78. 8-amino-7-oxononanoate synthase, EC 2.3.1.47
   L-Alanine + Pimeloyl-[acyl-carrier protein] -> 8-Amino-7-oxononanoate + Acyl carrier protein + CO2  (cytosol)
   Genes: BP2164

79. Glucose-6-phosphate isomerase, EC 5.3.1.9
   D-Glucose 6-phosphate <-> D-Fructose 6-phosphate  (cytosol)
   Genes: BP3142

80. Transketolase, EC 2.2.1.1
   D-Xylulose 5-phosphate + D-Erythrose 4-phosphate <-> Glyceraldehyde 3-phosphate + D-Fructose 6-phosphate  (cytosol)
   Genes: BP0999

81. Transaldolase, EC 2.2.1.2
   Sedoheptulose 7-phosphate + Glyceraldehyde 3-phosphate <-> D-Erythrose 4-phosphate + D-Fructose 6-phosphate  (cytosol)
   Genes: BP1451

82. Transketolase, EC 2.2.1.1
   D-Xylulose 5-phosphate + Alpha-D-Ribose 5-phosphate <-> Glyceraldehyde 3-phosphate + Sedoheptulose 7-phosphate  (cytosol)
   Genes: BP0999

83. Triose-phosphate isomerase, EC 5.3.1.1
   Dihydroxyacetone phosphate <-> Glyceraldehyde 3-phosphate  (cytosol)
   Genes: BP0801

84. Phosphoribosylpyrophosphate synthetase, EC 2.7.6.1
   ATP C10H12N5O13P3 + Alpha-D-Ribose 5-phosphate <-> AMP C10H12N5O7P + H+ + 5-Phospho-alpha-D-ribose 1-diphosphate  (cytosol)
   Genes: BP3125

85. L-fuculose 1-phosphate aldolase, EC 4.1.2.17
   L-Fuculose 1-phosphate <-> L-Lactaldehyde + Dihydroxyacetone phosphate  (cytosol)
   Genes: (BP2662) or (BP1167)

86. Methylglyoxal synthase, EC 4.2.3.3
   Dihydroxyacetone phosphate -> Methylglyoxal + Phosphate  (cytosol)
   Genes: BP1806

87. Lacaldehyde reductase (S-propane-1,2-diol forming), EC 1.1.1.77
   L-Lactaldehyde + NADH + H+ <-> NAD+ + (S)-Propane-1,2-diol  (cytosol)
   Genes: BP2820

88. Phenylacetate-CoA ligase, EC 6.2.1.30
   ATP C10H12N5O13P3 + CoA + Phenylacetic acid -> Phenylacetyl-CoA + AMP C10H12N5O7P + Diphosphate  (cytosol)
   Genes: BP2675

89. Ribose-5-phosphate isomerase, EC 5.3.1.6
   Alpha-D-Ribose 5-phosphate <-> D-Ribulose 5-phosphate  (cytosol)
   Genes: BP2339

90. Ribulose 5-phosphate 3-epimerase, EC 5.1.3.1
   D-Ribulose 5-phosphate <-> D-Xylulose 5-phosphate  (cytosol)
   Genes: BP3266

91. L-ribulose-phosphate 4-epimerase, EC 5.1.3.4
   L-Ribulose 5-phosphate <-> D-Xylulose 5-phosphate  (cytosol)
   Genes: (BP2662) or (BP1167)

92. 3-oxo-5,6-dehydrosuberyl-CoA thiolase, EC 2.3.1.223
   CoA + 3-oxo-5,6-dehydrosuberyl-CoA -> 2,3-dehydroadipyl-CoA + Acetyl-CoA  (cytosol)
   Genes: BP2677 and BP2759

93. 2,3-dehydroadipyl-CoA hydratase, EC 4.2.1.17
   2,3-dehydroadipyl-CoA + H2O <-> (3S)-3-Hydroxyadipyl-CoA  (cytosol)
   Genes: BP3277

94. 3-hydroxyadipyl-CoA dehydrogenase (NAD+), EC 1.1.1.157, 1.1.1.35
   (3S)-3-Hydroxyadipyl-CoA + NAD+ <-> H+ + 3-Oxoadipyl-CoA + NADH  (cytosol)
   Genes: BP0217

95. 3-oxoadipyl-CoA thiolase, EC 2.3.1.16, 2.3.1.174
   CoA + 3-Oxoadipyl-CoA -> Acetyl-CoA + Succinyl-CoA  (cytosol)
   Genes: BP2759

96. Cinnamate dioxygenase, EC 1.14.12.19
   Trans-Cinnamate + NADH + O2 + H+ -> Cis-3-(3-carboxyethenyl)-3,5-cyclohexadiene-1,2-diol + NAD+  (cytosol)
   Genes: BP0585 and BP0586 and BP2091 and BP2092

97. 3-(3-hydroxy-phenyl)propionate hydroxylase, EC 1.14.13.127
   NADH + 3-(3-hydroxy-phenyl)propionate + H+ + O2 -> NAD+ + H2O + 3-(2,3-Dihydroxyphenyl)propanoate  (cytosol)
   Genes: BP3131

98. Pyridoxine 5'-phosphate oxidase, EC 1.4.3.5
   Pyridoxine 5'-phosphate + O2 -> Pyridoxal 5'-phosphate + Hydrogen peroxide  (cytosol)
   Genes: BP3251

99. Galactonate dehydratase, EC 4.2.1.140, 4.2.1.6
   D-Galactonate -> 2-Dehydro-3-deoxy-D-galactonate + H2O  (cytosol)
   Genes: BP1161

100. Pyridoxamine 5'-phosphate oxidase, EC 1.4.3.5
   H2O + Pyridoxamine 5'-phosphate + O2 -> Pyridoxal 5'-phosphate + Ammonium + Hydrogen peroxide  (cytosol)
   Genes: BP3251

101. Fructose-bisphosphatase, EC 3.1.3.11
   D-Fructose 1,6-bisphosphate + H2O -> D-Fructose 6-phosphate + Phosphate  (cytosol)
   Genes: BP0868

102. 3-hydroxyacyl-CoA dehydrogenase (3-oxooctanoyl-CoA), EC 1.1.1.211, 1.1.1.35
   H+ + NADH + 3-Oxooctanoyl-CoA <-> (S)-3-Hydroxyoctanoyl-CoA + NAD+  (cytosol)
   Genes: BP0669

103. 3-hydroxyacyl-CoA dehydrogenase (3-oxohexanoyl-CoA), EC 1.1.1.211, 1.1.1.35
   3-Oxohexanoyl-CoA + H+ + NADH <-> NAD+ + (S)-3-Hydroxyhexanoyl-CoA  (cytosol)
   Genes: BP0669

104. 3-hydroxyacyl-CoA dehydrogenase (3-oxododecanoyl-CoA), EC 1.1.1.211, 1.1.1.35
   H+ + NADH + 3-Oxododecanoyl-CoA <-> (S)-3-Hydroxydodecanoyl-CoA + NAD+  (cytosol)
   Genes: BP0669

105. 3-hydroxyacyl-CoA dehydrogenase (3-oxodecanoyl-CoA), EC 1.1.1.211, 1.1.1.35
   NADH + H+ + 3-Oxodecanoyl-CoA <-> (S)-3-Hydroxydecanoyl-CoA + NAD+  (cytosol)
   Genes: BP0669

106. 3-hydroxyacyl-CoA dehydrogenase (3-oxohexadecanoyl-CoA), EC 1.1.1.211, 1.1.1.35
   H+ + NADH + 3-Oxohexadecanoyl-CoA <-> NAD+ + (S)-3-Hydroxyhexadecanoyl-CoA  (cytosol)
   Genes: BP0669

107. 3-hydroxyacyl-CoA dehydrogenase (3-oxotetradecanoyl-CoA), EC 1.1.1.211, 1.1.1.35
   NADH + 3-Oxotetradecanoyl-CoA + H+ <-> NAD+ + (S)-3-Hydroxytetradecanoyl-CoA  (cytosol)
   Genes: BP0669

108. Aspartate 1-decarboxylase, EC 4.1.1.11, 4.1.1.15
   H+ + L-Aspartate -> Beta-Alanine + CO2  (cytosol)
   Genes: BP1816

109. Hydroxypyruvate reductase (NADH), EC 1.1.1.26, 1.1.1.29, 1.1.1.81
   Hydroxypyruvate + H+ + NADH -> NAD+ + (R)-Glycerate  (cytosol)
   Genes: (BP3543) or (BP2304)

110. Glycerate kinase, EC 2.7.1.165, 2.7.1.31
   ATP C10H12N5O13P3 + (R)-Glycerate -> ADP C10H12N5O10P2 + H+ + D-Glycerate 2-phosphate  (cytosol)
   Genes: BP3332

111. Phosphoglycerate mutase, EC 5.4.2.1, 5.4.2.11, 5.4.2.12
   D-Glycerate 2-phosphate <-> 3-Phospho-D-glycerate  (cytosol)
   Genes: BP0607

112. Phosphoglycerate kinase, EC 2.7.2.3
   3-Phospho-D-glycerate + ATP C10H12N5O13P3 <-> ADP C10H12N5O10P2 + 3-Phospho-D-glyceroyl phosphate  (cytosol)
   Genes: BP1001

113. Phosphoglycerate dehydrogenase, EC 1.1.1.95
   NAD+ + 3-Phospho-D-glycerate -> NADH + 3-Phosphohydroxypyruvate + H+  (cytosol)
   Genes: BP0155

Genes: BP0677, BP2978, BP1596, BP3277, BP2409, BP1124, BP1125, BP0995, BP0322, BP2488, BP3333, BP0999, BP1120, BP3456, BP1064, BP0990, BP2522, BP1913, BP1004, BP3653, BP0248, BP2275, BP1806, BP0669, BP3754, BP3753, BP2280, BP0585, BP0586, BP2091, BP2092, BP1484, BP1241, BP1763, BP2021, BP2014, BP2369, BP1055, BP2536, BP2407, BP2952, BP2783, BP1977, BP3131, BP3543, BP2164, BP0607, BP1001, BP3142, BP2400, BP0221, BP1788, BP1976, BP2304, BP1451, BP1764, BP0958, BP0215, BP1436, BP3125, BP0863, BP0422, BP0447, BP2059, BP0217, BP2358, BP2662, BP1167, BP0155, BP2820, BP2675, BP3266, BP2339, BP1972, BP2365, BP0702, BP1003, BP2677, BP2759, BP2858, BP2031, BP3251, BP3648, BP0801, BP2386, BP0315, BP0993, BP0994, BP1121, BP1209, BP3432, BP3591, BP1910, BP2996, BP2997, BP1161, BP0868, BP2085, BP0945, BP3066, BP2785, BP1816, BP2601, BP2157, BP3332, BP1513, BP2541, BP2540, BP3074, BP3680, BP0451